A KEGG organism pathway
Organism: Mucilaginibacter sp. KACC 22063 (Prokaryotes > Bacteria > Bacteroidota > Mucilaginibacter)
The steps and any description are KEGG's general ones. This genome's genes are matched to them by orthology.
Only part of this genome's gene assignments is listed here.

[Genes]
  dnaK (PQ461_17835): molecular chaperone DnaK [K04043]
  groL (PQ461_02620): chaperonin GroEL [K04077; EC 5.6.1.7]

The pathway described above: Integrated stress response (ISR) signaling pathway - Mucilaginibacter sp. KACC 22063
KEGG pathway muci04156
Class: Cellular Processes > Cell growth and death
